AGORA2 Staphylococcus aureus M0192: Urea cycle
Organism: Staphylococcus aureus M0192
6 reactions and 7 genes.

reaction | equation | compartment | EC | gene rule | PMID
N-acetylglutamate synthase | Acetyl-CoA + L-glutamate => N-acetyl-L-glutamate(2-) + CoA + H+ | cytosol | 2.3.1.1 | 1157014.3.130_19_1.peg or 1157014.3.130_19_1.peg | -
Acetylornithine deacetylase, reversible | N(2)-acetyl-L-ornithine + H2O <=> Acetate + Ornithine | cytosol | 3.5.1.14, 3.5.1.16 | 1157014.3.132.peg or 1157014.3.848_8.peg | -
ornithine carbamoyltransferase | Carbamoyl phosphate + Ornithine <=> L-citrulline + H+ + phosphate | cytosol | 2.1.3.3 | 1157014.3.1058_21.peg or 1157014.3.2495_21.peg | -
N-acetyl-g-glutamyl-phosphate reductase | 2-acetamido-5-oxopentanoate + NADP+ + phosphate <=> N-acetyl-L-gamma-glutamyl phosphate(3-) + H+ + NADPH | cytosol | 1.2.1.38 | 1157014.3.129.peg | -
Arginase | L-arginine + H2O => Ornithine + Urea | cytosol | 3.5.3.1 | SWW_RS14235 | -
Spermidine Synthase | S-Adenosylmethioninamine + Putrescine => 5-Methylthioadenosine + H+ + Spermidine | cytosol | 2.5.1.16 | - | -